163 (SBRG/bigg_models): Transport, Outer Membrane Porin (part 2 of 2)
Organism: an organism or community that the file does not name
271 reactions and 6 genes.

134. Glycerol-3-phosphate transport via diffusion (extracellular to periplasm)
   Glycerol 3-phosphate [extracellular] <=> Glycerol 3-phosphate [periplasm]
   Genes: SFV_0289 or SFV_0931 or ompN or SFV_2290

135. D-glycerate transport via diffusion (extracellular to periplasm)
   (R)-Glycerate [extracellular] <=> (R)-Glycerate [periplasm]
   Genes: SFV_0289 or SFV_0931 or ompN or SFV_2290

136. Glycolate transport via diffusion (extracellular to periplasm)
   Glycolate [extracellular] <=> Glycolate [periplasm]
   Genes: SFV_0289 or SFV_0931 or ompN or SFV_2290

137. Glycerol transport via diffusion (extracellular to periplasm)
   Glycerol [extracellular] <=> Glycerol [periplasm]
   Genes: SFV_0289 or SFV_0931 or ompN or SFV_2290

138. Glycine transport via diffusion (extracellular to periplasm)
   Glycine [extracellular] <=> Glycine [periplasm]
   Genes: SFV_0289 or SFV_0931 or ompN or SFV_2290

139. GMP transport via diffusion (extracellular to periplasm)
   GMP [extracellular] <=> GMP [periplasm]
   Genes: ompN or SFV_2290 or SFV_0289 or SFV_0931

140. Guanosine transport via diffusion (extracellular to periplasm)
   Guanosine [extracellular] <=> Guanosine [periplasm]
   Genes: SFV_0289 or SFV_0931 or ompN or SFV_2290

141. Glutathione (ox) transport via diffusion (extracellular to periplasm)
   Oxidized glutathione [extracellular] <=> Oxidized glutathione [periplasm]
   Genes: SFV_0289 or SFV_0931 or ompN or SFV_2290

142. Glutathione transport via diffusion (extracellular to periplasm)
   Reduced glutathione [extracellular] <=> Reduced glutathione [periplasm]
   Genes: SFV_0289 or SFV_0931 or ompN or SFV_2290

143. GTP transport via diffusion (extracellular to periplasm)
   GTP [extracellular] <=> GTP [periplasm]
   Genes: SFV_0289 or SFV_0931 or ompN or SFV_2290

144. Hydrogen peroxide transport via diffusion (external)
   Hydrogen peroxide [extracellular] <=> Hydrogen peroxide [periplasm]
   Genes: SFV_0289 or SFV_0931 or ompN or SFV_2290

145. H2O transport via diffusion (extracellular to periplasm)
   H2O [extracellular] <=> H2O [periplasm]
   Genes: SFV_0965 or SFV_3624 or SFV_2290 or SFV_0289 or ompN or SFV_0931 (can also be spontaneous)

146. H2s transport via diffusion (extracellular to periplasm)
   Hydrogen sulfide [extracellular] <=> Hydrogen sulfide [periplasm]
   Genes: SFV_0289 or SFV_0931 or ompN or SFV_2290

147. Hydrogen transport via diffusion (extracellular to periplasm)
   H2 [extracellular] <=> H2 [periplasm]
   Genes: SFV_0289 or SFV_0931 or ompN or SFV_2290

148. 3-hydroxycinnamic acid transport via diffusion (extracellular to periplasm)
   3-hydroxycinnamic acid [extracellular] <=> 3-hydroxycinnamic acid [periplasm]
   Genes: SFV_0289 or SFV_0931 or ompN or SFV_2290

149. Mercury (Hg+2) transport via diffusion (extracellular to periplasm)
   Hg2+ [extracellular] <=> Hg2+ [periplasm]
   Genes: SFV_0289 or SFV_0931 or ompN or SFV_2290

150. L-histidine transport via diffusion (extracellular to periplasm)
   L-Histidine [extracellular] <=> L-Histidine [periplasm]
   Genes: SFV_0289 or SFV_0931 or ompN or SFV_2290

151. L-homoserine transport via diffusion (extracellular to periplasm)
   L-Homoserine [extracellular] <=> L-Homoserine [periplasm]
   Genes: SFV_0289 or SFV_0931 or ompN or SFV_2290

152. 3-(3-hydroxyphenyl)propionate transport via diffusion (extracellular to periplasm)
   3-(3-hydroxy-phenyl)propionate [extracellular] <=> 3-(3-hydroxy-phenyl)propionate [periplasm]
   Genes: SFV_0931 or ompN or SFV_2290 or SFV_0289

153. Hexanoate transport via diffusion (extracellular to periplasm)
   Hexanoate (n-C6:0) [extracellular] <=> Hexanoate (n-C6:0) [periplasm]
   Genes: SFV_2290 or SFV_0289 or SFV_0931 or ompN

154. Hypoxanthine transport via diffusion (extracellular to periplasm)
   Hypoxanthine [extracellular] <=> Hypoxanthine [periplasm]
   Genes: SFV_0289 or SFV_0931 or ompN or SFV_2290

155. Proton transport via diffusion (extracellular to periplasm)
   H+ [extracellular] <=> H+ [periplasm]
   Genes: SFV_0931 or ompN or SFV_2290 or SFV_0289

156. L-idonate transport via diffusion (extracellular to periplasm)
   L-Idonate [extracellular] <=> L-Idonate [periplasm]
   Genes: SFV_0289 or SFV_0931 or ompN or SFV_2290

157. L-isoleucine transport via diffusion (extracellular to periplasm)
   L-Isoleucine [extracellular] <=> L-Isoleucine [periplasm]
   Genes: SFV_0289 or SFV_0931 or ompN or SFV_2290

158. IMP transport via diffusion (extracellular to periplasm)
   IMP [extracellular] <=> IMP [periplasm]
   Genes: SFV_0289 or SFV_0931 or ompN or SFV_2290

159. Indole transport via diffusion (extracellular to periplasm)
   Indole [extracellular] <=> Indole [periplasm]
   Genes: SFV_0289 or SFV_0931 or ompN or SFV_2290

160. Inositol transport via diffusion (extracellular to periplasm)
   myo-Inositol [extracellular] <=> myo-Inositol [periplasm]
   Genes: SFV_0289 or SFV_0931 or ompN or SFV_2290

161. Isethionate transport via diffusion (extracellular to periplasm)
   Isethionic acid [extracellular] <=> Isethionic acid [periplasm]
   Genes: SFV_0289 or SFV_0931 or ompN or SFV_2290

162. Potassium transport via diffusion (extracellular to periplasm)
   potassium [extracellular] <=> potassium [periplasm]
   Genes: SFV_0289 or SFV_0931 or ompN or SFV_2290

163. L-LACtex
   L-Lactate [extracellular] <=> L-Lactate [periplasm]
   Genes: SFV_0931 or ompN or SFV_2290 or SFV_0289

164. L-alanyl-D-glutamate transport via diffusion (extracellular to periplasm)
   L-alanine-D-glutamate [extracellular] <=> L-alanine-D-glutamate [periplasm]
   Genes: SFV_2290 or ompN or SFV_0289 or SFV_0931

165. L-alanyl-L-glutamate transport via diffusion (extracellular to periplasm)
   L-alanine-L-glutamate [extracellular] <=> L-alanine-L-glutamate [periplasm]
   Genes: SFV_2290 or ompN or SFV_0289 or SFV_0931

166. Lactose transport via diffusion (extracellular to periplasm)
   Lactose [extracellular] <=> Lactose [periplasm]
   Genes: SFV_0289 or SFV_0931 or ompN or SFV_2290

167. L-leucine transport via diffusion (extracellular to periplasm)
   L-Leucine [extracellular] <=> L-Leucine [periplasm]
   Genes: SFV_0289 or SFV_0931 or ompN or SFV_2290

168. Lipoate transport via diffusion (extracellular to periplasm)
   Lipoate [extracellular] <=> Lipoate [periplasm]
   Genes: ompN or SFV_2290 or SFV_0931 or SFV_0289

169. L-lysine transport via diffusion (extracellular to periplasm)
   L-Lysine [extracellular] <=> L-Lysine [periplasm]
   Genes: SFV_0289 or SFV_0931 or ompN or SFV_2290

170. L-Lyxose transport via diffusion (extracellular to periplasm)
   L-Lyxose [extracellular] <=> L-Lyxose [periplasm]
   Genes: SFV_0289 or SFV_0931 or ompN or SFV_2290

171. D-Malate transport via diffusion (extracellular to periplasm)
   D-Malate [extracellular] <=> D-Malate [periplasm]
   Genes: SFV_2290 or ompN or SFV_0289 or SFV_0931

172. Malate transport via diffusion (extracellular to periplasm)
   L-Malate [extracellular] <=> L-Malate [periplasm]
   Genes: SFV_0289 or SFV_0931 or ompN or SFV_2290

173. Mannose 6-phosphate transport via diffusion (extracellular to periplasm)
   D-Mannose 6-phosphate [extracellular] <=> D-Mannose 6-phosphate [periplasm]
   Genes: SFV_0289 or SFV_0931 or ompN or SFV_2290

174. 2-O-alpha-mannosyl-D-glycerate transport via diffusion (extracellular to periplasm)
   2(alpha-D-Mannosyl)-D-glycerate [extracellular] <=> 2(alpha-D-Mannosyl)-D-glycerate [periplasm]
   Genes: SFV_0289 or SFV_0931 or ompN or SFV_2290

175. D-mannose transport via diffusion (extracellular to periplasm)
   D-Mannose [extracellular] <=> D-Mannose [periplasm]
   Genes: SFV_0289 or SFV_0931 or ompN or SFV_2290

176. Melibiose transport via diffusion (extracellular to periplasm)
   Melibiose [extracellular] <=> Melibiose [periplasm]
   Genes: SFV_0289 or SFV_0931 or ompN or SFV_2290

177. Methanol transport via diffusion (extracellular to periplasm)
   Methanol [extracellular] <=> Methanol [periplasm]
   Genes: ompN or SFV_0931 or SFV_2290 or SFV_0289

178. D-methionine transport via diffusion (extracellular to periplasm)
   D-Methionine [extracellular] <=> D-Methionine [periplasm]
   Genes: SFV_0289 or SFV_0931 or ompN or SFV_2290

179. L-methionine S-oxide diffusion (extracellular)
   L-Methionine Sulfoxide [extracellular] <=> L-Methionine Sulfoxide [periplasm]
   Genes: SFV_0289 or SFV_0931 or ompN or SFV_2290

180. L-methionine R-oxide diffusion (extracellular)
   L-methionine-R-sulfoxide [extracellular] <=> L-methionine-R-sulfoxide [periplasm]
   Genes: SFV_0289 or SFV_0931 or ompN or SFV_2290

181. L-methionine transport via diffusion (extracellular to periplasm)
   L-Methionine [extracellular] <=> L-Methionine [periplasm]
   Genes: SFV_0289 or SFV_0931 or ompN or SFV_2290

182. Magnesium (Mg+2) transport via diffusion (extracellular to periplasm)
   magnesium [extracellular] <=> magnesium [periplasm]
   Genes: SFV_0289 or SFV_0931 or ompN or SFV_2290

183. Minocycline transport via diffusion (extracellular to periplasm)
   minocycline [extracellular] <=> minocycline [periplasm]
   Genes: ompN or SFV_2290 or SFV_0931 or SFV_0289

184. S-methyl-L-methionine transport via diffusion (extracellular to periplasm)
   S-Methyl-L-methionine [extracellular] <=> S-Methyl-L-methionine [periplasm]
   Genes: SFV_0289 or SFV_0931 or ompN or SFV_2290

185. Mannitol transport via diffusion (extracellular to periplasm)
   D-Mannitol [extracellular] <=> D-Mannitol [periplasm]
   Genes: SFV_0289 or SFV_0931 or ompN or SFV_2290

186. Manganese (Mn+2) transport via diffusion (extracellular to periplasm)
   Mn2+ [extracellular] <=> Mn2+ [periplasm]
   Genes: SFV_0289 or SFV_0931 or ompN or SFV_2290

187. Molybdate transport via diffusion (extracellular to periplasm)
   Molybdate [extracellular] <=> Molybdate [periplasm]
   Genes: SFV_0289 or SFV_0931 or ompN or SFV_2290

188. Methanesulfonate transport via diffusion (extracellular to periplasm)
   methanesulfonate [extracellular] <=> methanesulfonate [periplasm]
   Genes: SFV_0289 or SFV_0931 or ompN or SFV_2290

189. Nitrious oxide transport via diffusion (extracellular to periplasm)
   Nitrous oxide [extracellular] <=> Nitrous oxide [periplasm]
   Genes: SFV_0289 or SFV_0931 or ompN or SFV_2290

190. Nicotinic acid transport via diffusion (extracellular to periplasm)
   Nicotinate [extracellular] <=> Nicotinate [periplasm]
   Genes: SFV_0289 or SFV_0931 or ompN or SFV_2290

191. Sodium transport via diffusion (extracellular to periplasm)
   Sodium [extracellular] <=> Sodium [periplasm]
   Genes: SFV_0289 or SFV_0931 or ompN or SFV_2290

192. Ammonia transport via diffusion (extracellular to periplasm)
   Ammonium [extracellular] <=> Ammonium [periplasm]
   Genes: SFV_0289 or SFV_0931 or ompN or SFV_2290

193. Nickel transport via diffusion (extracellular to periplasm)
   nickel [extracellular] <=> nickel [periplasm]
   Genes: SFV_0289 or SFV_0931 or ompN or SFV_2290

194. NMN transport via diffusion (extracellular to periplasm)
   NMN [extracellular] <=> NMN [periplasm]
   Genes: SFV_0289 or SFV_0931 or ompN or SFV_2290

195. Nitrite transport via diffusion (extracellular to periplasm)
   Nitrite [extracellular] <=> Nitrite [periplasm]
   Genes: SFV_0289 or SFV_0931 or ompN or SFV_2290

196. Nitrate transport via diffusion (extracellular to periplasm)
   Nitrate [extracellular] <=> Nitrate [periplasm]
   Genes: ompN or SFV_0289 or SFV_0931 or SFV_2290

197. Nitric oxide transport via diffusion (extracellular to periplasm)
   Nitric oxide [extracellular] <=> Nitric oxide [periplasm]
   Genes: SFV_0289 or SFV_0931 or ompN or SFV_2290

198. Superoxide anion transport via diffusion (extracellular to periplasm)
   Superoxide anion [extracellular] <=> Superoxide anion [periplasm]
   Genes: ompN or SFV_2290 or SFV_0289 or SFV_0931

199. Oxygen transport via diffusion (extracellular to periplasm)
   O2 [extracellular] <=> O2 [periplasm]
   Genes: SFV_0289 or SFV_0931 or ompN or SFV_2290

200. Octanoate transport via diffusion (extracellular to periplasm)
   octanoate (n-C8:0) [extracellular] <=> octanoate (n-C8:0) [periplasm]
   Genes: SFV_0289 or SFV_0931 or ompN or SFV_2290

201. Ornithine transport via diffusion (extracellular to periplasm)
   Ornithine [extracellular] <=> Ornithine [periplasm]
   Genes: SFV_0289 or SFV_0931 or ompN or SFV_2290

202. Orotate transport via diffusion (extracellular to periplasm)
   Orotate [extracellular] <=> Orotate [periplasm]
   Genes: SFV_2290 or ompN or SFV_0931 or SFV_0289

203. Phenethylacetaldehyde transport via diffusion (extracellular to periplasm)
   Phenylacetaldehyde [extracellular] <=> Phenylacetaldehyde [periplasm]
   Genes: SFV_0289 or SFV_0931 or ompN or SFV_2290

204. Phenethylamine transport via diffusion (extracellular to periplasm)
   Phenethylamine [extracellular] <=> Phenethylamine [periplasm]
   Genes: SFV_0289 or SFV_0931 or ompN or SFV_2290

205. L-phenylalanine transport via diffusion (extracellular to periplasm)
   L-Phenylalanine [extracellular] <=> L-Phenylalanine [periplasm]
   Genes: SFV_0289 or SFV_0931 or ompN or SFV_2290

206. Phosphate transport via diffusion (extracellular to periplasm)
   Phosphate [extracellular] <=> Phosphate [periplasm]
   Genes: SFV_0289 or SFV_0931 or ompN or SFV_2290

207. Pantothenate transport via diffusion (extracellular to periplasm)
   (R)-Pantothenate [extracellular] <=> (R)-Pantothenate [periplasm]
   Genes: SFV_0289 or SFV_0931 or ompN or SFV_2290

208. Propanal transport via diffusion (extracellular to periplasm)
   Propanal [extracellular] <=> Propanal [periplasm]
   Genes: SFV_0289 or SFV_0931 or ompN or SFV_2290

209. Propionate transport via diffusion
   Propionate (n-C3:0) [extracellular] <=> Propionate (n-C3:0) [periplasm]
   Genes: ompN or SFV_0931 or SFV_2290 or SFV_0289

210. 3-phenylpropionate transport via diffusion (extracellular to periplasm)
   Phenylpropanoate [extracellular] <=> Phenylpropanoate [periplasm]
   Genes: SFV_0289 or SFV_0931 or ompN or SFV_2290

211. Phosphonate transport via diffusion (extracellular to periplasm)
   Phosphonate [extracellular] <=> Phosphonate [periplasm]
   Genes: SFV_0289 or SFV_0931 or ompN or SFV_2290

212. L-Prolinylglycine transport via diffusion (extracellular to periplasm)
   L-Prolinylglycine [extracellular] <=> L-Prolinylglycine [periplasm]
   Genes: SFV_0289 or SFV_0931 or ompN or SFV_2290

213. L-proline transport via diffusion (extracellular to periplasm)
   L-Proline [extracellular] <=> L-Proline [periplasm]
   Genes: ompN or SFV_2290 or SFV_0289 or SFV_0931

214. Psicoselysine transporter via diffusion (extracellular)
   psicoselysine [extracellular] <=> psicoselysine [periplasm]
   Genes: SFV_2290 or ompN or SFV_0289 or SFV_0931

215. Phospho-L-serine transport via diffusion (extracellular to periplasm)
   O-Phospho-L-serine [extracellular] <=> O-Phospho-L-serine [periplasm]
   Genes: SFV_0289 or SFV_0931 or ompN or SFV_2290

216. Putrescine transport via diffusion (extracellular to periplasm)
   Putrescine [extracellular] <=> Putrescine [periplasm]
   Genes: SFV_0289 or SFV_0931 or ompN or SFV_2290

217. Pyridoxamine transport via diffusion (extracellular)
   Pyridoxamine [extracellular] <=> Pyridoxamine [periplasm]
   Genes: SFV_2290 or SFV_0931 or ompN or SFV_0289

218. Pyridoxine transport via diffusion (extracellular)
   Pyridoxine [extracellular] <=> Pyridoxine [periplasm]
   Genes: SFV_2290 or SFV_0931 or ompN or SFV_0289

219. Pyridoxal transport via diffusion (extracellular)
   Pyridoxal [extracellular] <=> Pyridoxal [periplasm]
   Genes: SFV_2290 or SFV_0931 or ompN or SFV_0289

220. Pyruvate transport via diffusion (extracellular to periplasm)
   Pyruvate [extracellular] <=> Pyruvate [periplasm]
   Genes: SFV_0289 or SFV_0931 or ompN or SFV_2290

221. Quinate transport via diffusion (extracellular to periplasm)
   Quinate [extracellular] <=> Quinate [periplasm]
   Genes: SFV_2290 or ompN or SFV_0289 or SFV_0931

222. Ribose 5-phosphate transport via diffusion (extracellular to periplasm)
   alpha-D-Ribose 5-phosphate [extracellular] <=> alpha-D-Ribose 5-phosphate [periplasm]
   Genes: SFV_0289 or SFV_0931 or ompN or SFV_2290

223. Ribose transport via diffusion (extracellular to periplasm)
   D-Ribose [extracellular] <=> D-Ribose [periplasm]
   Genes: SFV_0289 or SFV_0931 or ompN or SFV_2290

224. L-rhamnose transport via diffusion (extracellular to periplasm)
   L-Rhamnose [extracellular] <=> L-Rhamnose [periplasm]
   Genes: SFV_2290 or SFV_0289 or SFV_0931 or ompN

225. D-sorbitol transport via diffusion (extracellular to periplasm)
   D-Sorbitol [extracellular] <=> D-Sorbitol [periplasm]
   Genes: SFV_0289 or SFV_0931 or ompN or SFV_2290

226. Selenate transport via diffusion (extracellular to periplasm)
   Selenate [extracellular] <=> Selenate [periplasm]
   Genes: ompN or SFV_0931 or SFV_2290 or SFV_0289

227. L-serine transport via diffusion (extracellular to periplasm)
   L-Serine [extracellular] <=> L-Serine [periplasm]
   Genes: SFV_0289 or SFV_0931 or ompN or SFV_2290

228. Shikimate transport via diffusion (extracellular to periplasm)
   Shikimate [extracellular] <=> Shikimate [periplasm]
   Genes: SFV_0289 or SFV_0931 or ompN or SFV_2290

229. Selenite transport via diffusion (extracellular to periplasm)
   selenite [extracellular] <=> selenite [periplasm]
   Genes: ompN or SFV_0931 or SFV_2290 or SFV_0289

230. SO2 transport via diffusion (extracellular to periplasm)
   sulfur dioxide [extracellular] <=> sulfur dioxide [periplasm]
   Genes: SFV_0289 or SFV_0931 or ompN or SFV_2290

231. Sulfite transport via diffusion (extracellular to periplasm)
   Sulfite [extracellular] <=> Sulfite [periplasm]
   Genes: SFV_0289 or SFV_0931 or ompN or SFV_2290

232. Sulfate transport via diffusion (extracellular to periplasm)
   Sulfate [extracellular] <=> Sulfate [periplasm]
   Genes: SFV_0289 or SFV_0931 or ompN or SFV_2290

233. Spermidine transport via diffusion (extracellular to periplasm)
   Spermidine [extracellular] <=> Spermidine [periplasm]
   Genes: SFV_0289 or SFV_0931 or ompN or SFV_2290

234. Succinate transport via diffusion (extracellular to periplasm)
   Succinate [extracellular] <=> Succinate [periplasm]
   Genes: SFV_0289 or SFV_0931 or ompN or SFV_2290

235. Sucrose transport transport via diffusion (extracellular to periplasm)
   Sucrose [extracellular] <=> Sucrose [periplasm]
   Genes: SFV_0289 or SFV_0931 or ompN or SFV_2290

236. Sulfoaceate transport via diffusion (extracellular to periplasm)
   sulfoacetate [extracellular] <=> sulfoacetate [periplasm]
   Genes: ompN or SFV_2290 or SFV_0289 or SFV_0931

237. D-tartrate transport via diffusion (extracellular to periplasm)
   D-tartrate [extracellular] <=> D-tartrate [periplasm]
   Genes: ompN or SFV_2290 or SFV_0289 or SFV_0931

238. Tartrate transport via diffusion (extracellular to periplasm)
   L-tartrate [extracellular] <=> L-tartrate [periplasm]
   Genes: SFV_0289 or SFV_0931 or ompN or SFV_2290

239. Taurine transport via diffusion (extracellular to periplasm)
   Taurine [extracellular] <=> Taurine [periplasm]
   Genes: SFV_0289 or SFV_0931 or ompN or SFV_2290

240. Thiocyanate transport via diffusion (extracellular to periplasm)
   Thiocyanate [extracellular] <=> Thiocyanate [periplasm]
   Genes: SFV_0289 or SFV_0931 or ompN or SFV_2290

241. Thymidine transport via diffusion (extracellular to periplasm)
   Thymidine [extracellular] <=> Thymidine [periplasm]
   Genes: SFV_0289 or SFV_0931 or ompN or SFV_2290

242. Thiamine transport via diffusion (extracellular to periplasm)
   Thiamin [extracellular] <=> Thiamin [periplasm]
   Genes: SFV_0289 or SFV_0931 or ompN or SFV_2290

243. Phospho-L-threonine transport via diffusion (extracellular to periplasm)
   L-Threonine O-3-phosphate [extracellular] <=> L-Threonine O-3-phosphate [periplasm]
   Genes: SFV_0289 or SFV_0931 or ompN or SFV_2290

244. L-threonine transport via diffusion (extracellular to periplasm)
   L-Threonine [extracellular] <=> L-Threonine [periplasm]
   Genes: SFV_0289 or SFV_0931 or ompN or SFV_2290

245. Thymine transport via diffusion (extracellular to periplasm)
   Thymine [extracellular] <=> Thymine [periplasm]
   Genes: SFV_0931 or ompN or SFV_2290 or SFV_0289

246. Trimethylamine N-oxide transport via diffusion (extracellular to periplasm)
   Trimethylamine N-oxide [extracellular] <=> Trimethylamine N-oxide [periplasm]
   Genes: SFV_0289 or SFV_0931 or ompN or SFV_2290

247. Trimethylamine transport via diffusion (extracellular to periplasm)
   trimethylamine [extracellular] <=> trimethylamine [periplasm]
   Genes: SFV_0289 or SFV_0931 or ompN or SFV_2290

248. Trehalose transport via diffusion (extracellular to periplasm)
   Trehalose [extracellular] <=> Trehalose [periplasm]
   Genes: SFV_0289 or SFV_0931 or ompN or SFV_2290

249. L-tryptophan transport via diffusion (extracellular to periplasm)
   L-Tryptophan [extracellular] <=> L-Tryptophan [periplasm]
   Genes: SFV_0289 or SFV_0931 or ompN or SFV_2290

250. Thiosulfate transport via diffusion (extracellular to periplasm)
   Thiosulfate [extracellular] <=> Thiosulfate [periplasm]
   Genes: SFV_0289 or SFV_0931 or ompN or SFV_2290

251. Tetracycline transport via diffusion (extracellular to periplasm)
   tetracycline [extracellular] <=> tetracycline [periplasm]
   Genes: ompN or SFV_2290 or SFV_0931 or SFV_0289

252. Tungstate transport via diffusion (extracellular to periplasm)
   tungstate [extracellular] <=> tungstate [periplasm]
   Genes: SFV_2290 or ompN or SFV_0289 or SFV_0931

253. Tyramine transport via diffusion (extracellular to periplasm)
   Tyramine [extracellular] <=> Tyramine [periplasm]
   Genes: SFV_0289 or SFV_0931 or ompN or SFV_2290

254. Phopho-L-tyrosine transport via diffusion (extracellular to periplasm)
   Phosphotyrosine [extracellular] <=> Phosphotyrosine [periplasm]
   Genes: SFV_2290 or SFV_0289 or SFV_0931 or ompN

255. L-tyrosine transport via diffusion (extracellular to periplasm)
   L-Tyrosine [extracellular] <=> L-Tyrosine [periplasm]
   Genes: SFV_0289 or SFV_0931 or ompN or SFV_2290

256. UDP-N-acetyl-D-glucosamine transport via diffusion (extracellular to periplasm)
   UDP-N-acetyl-D-glucosamine [extracellular] <=> UDP-N-acetyl-D-glucosamine [periplasm]
   Genes: SFV_0289 or SFV_0931 or ompN or SFV_2290

257. UDP-N-acetyl-D-galactosamine transport via diffusion (extracellular to periplasm)
   UDP-N-acetyl-D-galactosamine [extracellular] <=> UDP-N-acetyl-D-galactosamine [periplasm]
   Genes: SFV_0289 or SFV_0931 or ompN or SFV_2290

258. UDPgalactose transport via diffusion (extracellular to periplasm)
   UDPgalactose [extracellular] <=> UDPgalactose [periplasm]
   Genes: SFV_0289 or SFV_0931 or ompN or SFV_2290

259. UDP-D-glucuronate transport via diffusion (extracellular to periplasm)
   UDP-D-glucuronate [extracellular] <=> UDP-D-glucuronate [periplasm]
   Genes: SFV_0289 or SFV_0931 or ompN or SFV_2290

260. UDPglucose transport via diffusion (extracellular to periplasm)
   UDPglucose [extracellular] <=> UDPglucose [periplasm]
   Genes: SFV_0289 or SFV_0931 or ompN or SFV_2290

261. UMP transport via diffusion (extracellular to periplasm)
   UMP [extracellular] <=> UMP [periplasm]
   Genes: SFV_0931 or ompN or SFV_2290 or SFV_0289

262. Uracil transport via diffusion (extracellular to periplasm)
   Uracil [extracellular] <=> Uracil [periplasm]
   Genes: SFV_0289 or SFV_0931 or ompN or SFV_2290

263. Urea transport via diffusion (extracellular to periplasm)
   Urea [extracellular] <=> Urea [periplasm]
   Genes: SFV_0289 or SFV_0931 or ompN or SFV_2290

264. L-valine transport via diffusion (extracellular to periplasm)
   L-Valine [extracellular] <=> L-Valine [periplasm]
   Genes: SFV_0289 or SFV_0931 or ompN or SFV_2290

265. Xanthine transport via diffusion (extracellular to periplasm)
   Xanthine [extracellular] <=> Xanthine [periplasm]
   Genes: SFV_0289 or SFV_0931 or ompN or SFV_2290

266. XMP transport via diffusion (extracellular to periplasm)
   Xanthosine 5'-phosphate [extracellular] <=> Xanthosine 5'-phosphate [periplasm]
   Genes: SFV_0289 or SFV_0931 or ompN or SFV_2290

267. Xanthosine transport via diffusion (extracellular to periplasm)
   Xanthosine [extracellular] <=> Xanthosine [periplasm]
   Genes: SFV_0289 or SFV_0931 or ompN or SFV_2290

268. L-xylulose transport via diffusion (extracellular to periplasm)
   L-Xylulose [extracellular] <=> L-Xylulose [periplasm]
   Genes: SFV_0289 or SFV_0931 or ompN or SFV_2290

269. D-xylose transport via diffusion (extracellular to periplasm)
   D-Xylose [extracellular] <=> D-Xylose [periplasm]
   Genes: SFV_0289 or SFV_0931 or ompN or SFV_2290

270. Zinc (Zn+2) transport via diffusion (extracellular to periplasm)
   Zinc [extracellular] <=> Zinc [periplasm]
   Genes: SFV_0289 or SFV_0931 or ompN or SFV_2290

271. D-arabinose transport via diffusion (extracellular to periplasm)
   D-Arabinose [extracellular] <=> D-Arabinose [periplasm]
   Genes: SFV_0289 or SFV_0931 or ompN or SFV_2290